Cardiolipin Biosynthesis CL(16:0/16:0/18:4(6Z,9Z,12Z,15Z)/16:1(9Z)) (SMP0223365)

Organism: Homo sapiens
Category: Metabolite Pathway / Metabolic

Reactions among these elements
1. Dihydroxyacetone phosphate + NADH => Glycerol 3-phosphate + NAD; enzyme: Glycerol-3-phosphate dehydrogenase [NAD(+)], cytoplasmic (GPD1)

Proteins
Glycerol-3-phosphate dehydrogenase [NAD(+)], cytoplasmic (GPD1, P21695); 1-Acyl-sn-glycerol-3-phosphate acyltransferase epsilon (AGPAT5, Q9NUQ2); Phosphatidate cytidylyltransferase 2 (CDS2, O95674); CDP-diacylglycerol--glycerol-3-phosphate 3-phosphatidyltransferase, mitochondrial (PGS1, Q32NB8); Phosphatidylglycerophosphatase and protein-tyrosine phosphatase 1 (PTPMT1, Q8WUK0); Cardiolipin synthase (CRLS1, Q9UJA2); Glycerol-3-phosphate acyltransferase

Genes in the diagram
GPAM

Metabolites
CDP-DG(14:0/14:0); CDP-DG(16:0/14:0); Coenzyme A; Cytidine monophosphate; Cytidine triphosphate; Dihydroxyacetone phosphate; Glycerol 3-phosphate; Hydrogen Ion; LysoPA(16:0/0:0); NAD; NADH; Oleoyl-CoA; PA(16:0/14:0); PG(16:0/16:0); PGP(16:0/14:0); Phosphate; Pyrophosphate; Tetradecanoyl-CoA ; Water

Description
Cardiolipin (CL) is an important component of the inner mitochondrial membrane where it constitutes about 20% of the total lipid composition. It is essential for the optimal function of numerous enzymes that are involved in mitochondrial energy metabolism (Wikipedia). Cardiolipin biosynthesis occurs mainly in the mitochondria, but there also exists an alternative synthesis route for CDP-diacylglycerol that takes place in the endoplasmic reticulum. This second route may supplement this pathway. All membrane-localized enzymes are coloured dark green in the image. First, dihydroxyacetone phosphate (or glycerone phosphate) from glycolysis is used by the cytosolic enzyme glycerol-3-phosphate dehydrogenase [NAD(+)] to synthesize sn-glycerol 3-phosphate. Second, the mitochondrial outer membrane enzyme glycerol-3-phosphate acyltransferase esterifies an acyl-group to the sn-1 position of sn-glycerol 3-phosphate to form 1-acyl-sn-glycerol 3-phosphate (lysophosphatidic acid or LPA). Third, the enzyme 1-acyl-sn-glycerol-3-phosphate acyltransferase converts LPA into phosphatidic acid (PA or 1,2-diacyl-sn-glycerol 3-phosphate) by esterifying an acyl-group to the sn-2 position of the glycerol backbone. PA is then transferred to the inner mitochondrial membrane to continue cardiolipin synthesis. Fourth, magnesium-dependent phosphatidate cytidylyltransferase catalyzes the conversion of PA into CDP-diacylglycerol. Fifth, CDP-diacylglycerol--glycerol-3-phosphate 3-phosphatidyltransferase synthesizes phosphatidylglycerophosphate (PGP). Sixth, phosphatidylglycerophosphatase and protein-tyrosine phosphatase dephosphorylates PGP to form phosphatidylglycerol (PG). Last, cardiolipin synthase catalyzes the synthesis of cardiolipin by transferring a phosphatidyl group from a second CDP-diacylglycerol to PG. It requires a divalent metal cation cofactor.

References
PMID 16678169, PMID 21173190, PMID 22409430, PMID 18238778, PMID 16460752, PMID 24549054, PMID 7772607, PMID 14702039, PMID 17974005